One subsystem of Cecum.out.p_ctg.gfa.seq.fa.len.circular.fa.045 (ParkinsonLab/ChickenGIT_modeling), a genome-scale metabolic model of an organism or community that the file does not name: 4 reactions and 2 genes.

1. Ethanol:NADP+ oxidoreductase, EC 1.1.1.2
   NADP + Ethanol <=> H+ + Acetaldehyde + NADPH  (cytosol)
   Genes: Cecum_out_p_ctg_gfa_seq_fa_len_circular__1161995_1160847 or Cecum_out_p_ctg_gfa_seq_fa_len_circular__1209064_1206512

2. Glycerol:NADP+ oxidoreductase, EC 1.1.1.2
   NADP + Glycerol <=> H+ + NADPH + D-Glyceraldehyde  (cytosol)
   Genes: Cecum_out_p_ctg_gfa_seq_fa_len_circular__1209064_1206512

3. indole-3-ethanol:NADP+ oxidoreductase, EC 1.1.1.2
   NADP + Tryptophol <=> H+ + NADPH + Indoleacetaldehyde  (cytosol)
   Genes: Cecum_out_p_ctg_gfa_seq_fa_len_circular__1161995_1160847 or Cecum_out_p_ctg_gfa_seq_fa_len_circular__1209064_1206512

4. 6-Hydroxyhexanoate:NADP+ oxidoreductase, EC 1.1.1.2
   NADP + 6-Hydroxyhexanoate <=> H+ + NADPH + 6-Oxohexanoate  (cytosol)
   Genes: Cecum_out_p_ctg_gfa_seq_fa_len_circular__1161995_1160847 or Cecum_out_p_ctg_gfa_seq_fa_len_circular__1209064_1206512

Subsystem: erythritol biosynthesis I